(S)-lactate fermentation to propanoate, acetate and hydrogen in Phenylobacterium zucineum
Subsystem of Phenylobacterium-zucineum (paromita98/RECONSTRUCTION-OF-GENOME-SCALE-METABOLIC-MODEL), a genome-scale metabolic model of Phenylobacterium zucineum. It holds 16 reactions and 12 genes.

- Phosphate + Acetyl-CoA <-> CoA + Acetylphosphate in the cytosol. acetyl-CoA:phosphate acetyltransferase (EC 2.3.1.8), no gene assigned.
- ATP + Acetate <-> ADP + Acetylphosphate in the cytosol. ATP:acetate phosphotransferase (EC 2.7.2.1), encoded by NC_011143_1_244993_243869 or NC_011143_1_86278_85400.
- NAD + L-Malate <-> H+ + NADH + Oxaloacetate in the cytosol. (S)-malate:NAD+ oxidoreductase (EC 1.1.1.37), encoded by NC_011144_1_141459_142436.
- NAD + L-Lactate <-> Pyruvate + H+ + NADH in the cytosol. (S)-Lactate:NAD+ oxidoreductase (EC 1.1.1.27), no gene assigned.
- Pyruvate + ATP + H2CO3 -> H+ + ADP + Phosphate + Oxaloacetate in the cytosol. Pyruvate:carbon-dioxide ligase (ADP-forming) (EC 6.4.1.1), no gene assigned.
- L-methylmalonyl-CoA <-> Succinyl-CoA in the cytosol. (R)-Methylmalonyl-CoA CoA-carbonylmutase (EC 5.4.99.2), encoded by NC_011144_1_1244945_1242816.
- L-Malate <-> H2O + Fumarate in the cytosol. (S)-malate hydro-lyase (fumarate-forming) (EC 4.2.1.2), encoded by NC_011143_1_83157_81904 or NC_011144_1_864980_863595.
- Fumarate + Menaquinol 8 -> Succinate + Menaquinone 8 in the cytosol. fumarate reductase (EC 1.3.5.1), encoded by NC_011144_1_209080_210864 or NC_011144_1_210980_211666.
- Succinate + Ubiquinone-8 -> Fumarate + Ubiquinol-8 in the cytosol. fumarate reductase complex (i.e. FRD, involved in anaerobic respiration, repressed in aerobic respiration) (EC 1.3.5.1), encoded by NC_011144_1_209080_210864 or NC_011144_1_210980_211666.
- Fumarate + 2-Demethylmenaquinol 8 -> Succinate + 2-Demethylmenaquinone 8 in the cytosol. fumarate reductase (EC 1.3.5.1), encoded by NC_011144_1_209080_210864 or NC_011144_1_210980_211666.
- Succinate + Ubiquinone-6 -> Fumarate + Ubiquinol-6 in the cytosol. Succinic dehydrogenase (EC 1.3.5.1), encoded by NC_011144_1_209080_210864 or NC_011144_1_210980_211666.
- Fumarate [cytosol] + mql7 [extracellular space] <-> Succinate [cytosol] + Menaquinone 7 [extracellular space]. succinate dehydrogenase (menaquinol 7:0 proton) (EC 1.3.5.1), encoded by NC_011144_1_209080_210864 or NC_011144_1_210980_211666.
- Fumarate [cytosol] + methymenaquinol 7 [extracellular space] -> Succinate [cytosol] + methylmenaquinone 7 [extracellular space]. succinate dehydrogenase (methylmenaquinol 7: 0proton) (EC 1.3.5.1), encoded by NC_011144_1_209080_210864 or NC_011144_1_210980_211666.
- L-methylmalonyl-CoA <-> D-methylmalonyl-CoA in the cytosol. Methylmalonyl-CoA epimerase (EC 5.1.99.1), no gene assigned.
- NAD + 3-Mercaptolactate <-> H+ + NADH + Mercaptopyruvate in the cytosol. 3-Mercaptolactate:NAD+ oxidoreductase (EC 1.1.1.27), no gene assigned.
- H+ + L-methylmalonyl-CoA -> CO2 + Propionyl-CoA in the cytosol. methylmalonyl-CoA carboxy-lyase (EC 4.1.1.9), encoded by NC_011144_1_1450231_1451730 or NC_011144_1_1760695_1761966 or NC_011144_1_3446773_3448362 or NC_011144_1_3477244_3473972.

Genes: NC_011143_1_244993_243869, NC_011143_1_86278_85400, NC_011144_1_141459_142436, NC_011144_1_1244945_1242816, NC_011143_1_83157_81904, NC_011144_1_864980_863595, NC_011144_1_209080_210864, NC_011144_1_210980_211666, NC_011144_1_1450231_1451730, NC_011144_1_1760695_1761966, NC_011144_1_3446773_3448362, NC_011144_1_3477244_3473972